Fatty acid metabolism - Rhodopirellula sp. P2
KEGG pathway rhoi01212
Organism: Rhodopirellula sp. P2 (Prokaryotes > Bacteria > Planctomycetota > Rhodopirellula)
The steps and any description are KEGG's general ones. This genome's genes are matched to them by orthology.
Only part of this genome's gene assignments is listed here.
Class: Pathway map

## Fatty acid biosynthesis, elongation (module M00083, complete in this genome)
(1) Acetyl-[acyl-carrier protein] + Malonyl-[acyl-carrier protein] => Acetoacetyl-[acp]. Acetyl-[acyl-carrier protein] + Malonyl-[acyl-carrier protein] <=> Acetoacetyl-[acp] + CO2 + Acyl-carrier protein (R04355, EC 2.3.1.179). Catalysed by 3-oxoacyl-[acyl-carrier-protein] synthase II: PSR62_09260, PSR62_15145, PSR62_16455, PSR62_20180, fabF (PSR62_21190).
(2) Acetoacetyl-[acp] => (3R)-3-Hydroxybutanoyl-[acyl-carrier protein]. (3R)-3-Hydroxybutanoyl-[acyl-carrier protein] + NADP+ <=> Acetoacetyl-[acp] + NADPH + H+ (R04533, EC 1.1.1.100). Catalysed by 3-oxoacyl-[acyl-carrier protein] reductase: PSR62_07565, PSR62_11320, PSR62_14740, fabG (PSR62_21200).
(3) (3R)-3-Hydroxybutanoyl-[acyl-carrier protein] => But-2-enoyl-[acyl-carrier protein]. (3R)-3-Hydroxybutanoyl-[acyl-carrier protein] <=> But-2-enoyl-[acyl-carrier protein] + H2O (R04428, EC 4.2.1.59). Catalysed by 3-hydroxyacyl-[acyl-carrier-protein] dehydratase: PSR62_02695, PSR62_07430, PSR62_09265, PSR62_09275.
(4) But-2-enoyl-[acyl-carrier protein] => Butyryl-[acp]. Butyryl-[acp] + NAD+ <=> But-2-enoyl-[acyl-carrier protein] + NADH + H+ (R04429, EC 1.3.1.9). Catalysed by enoyl-[acyl-carrier protein] reductase I: PSR62_01965, PSR62_07425. Alternatively: Butyryl-[acp] + NADP+ <=> But-2-enoyl-[acyl-carrier protein] + NADPH + H+ (R04430, EC 1.3.1.10, 1.3.1.104). Catalysed by enoyl-[acyl-carrier protein] reductase I: PSR62_01965, PSR62_07425; enoyl-[acyl-carrier protein] reductase III: PSR62_02730.
(5) Butyryl-[acp] + Malonyl-[acyl-carrier protein] => 3-Oxohexanoyl-[acp]. Butyryl-[acp] + Malonyl-[acyl-carrier protein] <=> 3-Oxohexanoyl-[acp] + CO2 + Acyl-carrier protein (R04952, EC 2.3.1.179). Catalysed by 3-oxoacyl-[acyl-carrier-protein] synthase II: PSR62_09260, PSR62_15145, PSR62_16455, PSR62_20180, fabF.
(6) 3-Oxohexanoyl-[acp] => (3R)-3-Hydroxyhexanoyl-[acyl-carrier protein]. (3R)-3-Hydroxyhexanoyl-[acyl-carrier protein] + NADP+ <=> 3-Oxohexanoyl-[acp] + NADPH + H+ (R04953, EC 1.1.1.100). Catalysed by 3-oxoacyl-[acyl-carrier protein] reductase: PSR62_07565, PSR62_11320, PSR62_14740, fabG.
(7) (3R)-3-Hydroxyhexanoyl-[acyl-carrier protein] => trans-Hex-2-enoyl-[acp]. (3R)-3-Hydroxyhexanoyl-[acyl-carrier protein] <=> trans-Hex-2-enoyl-[acp] + H2O (R04954, EC 4.2.1.59). Catalysed by 3-hydroxyacyl-[acyl-carrier-protein] dehydratase: PSR62_02695, PSR62_07430, PSR62_09265, PSR62_09275.
(8) trans-Hex-2-enoyl-[acp] => Hexanoyl-[acp]. Hexanoyl-[acp] + NAD+ <=> trans-Hex-2-enoyl-[acp] + NADH + H+ (R04955, EC 1.3.1.9). Catalysed by enoyl-[acyl-carrier protein] reductase I: PSR62_01965, PSR62_07425. Alternatively: Hexanoyl-[acp] + NADP+ <=> trans-Hex-2-enoyl-[acp] + NADPH + H+ (R04956, EC 1.3.1.10, 1.3.1.104). Catalysed by enoyl-[acyl-carrier protein] reductase I: PSR62_01965, PSR62_07425; enoyl-[acyl-carrier protein] reductase III: PSR62_02730.
(9) Hexanoyl-[acp] + Malonyl-[acyl-carrier protein] => 3-Oxooctanoyl-[acp]. Hexanoyl-[acp] + Malonyl-[acyl-carrier protein] <=> 3-Oxooctanoyl-[acp] + CO2 + Acyl-carrier protein (R04957, EC 2.3.1.179). Catalysed by 3-oxoacyl-[acyl-carrier-protein] synthase II: PSR62_09260, PSR62_15145, PSR62_16455, PSR62_20180, fabF.
(10) 3-Oxooctanoyl-[acp] => (3R)-3-Hydroxyoctanoyl-[acyl-carrier protein]. (3R)-3-Hydroxyoctanoyl-[acyl-carrier protein] + NADP+ <=> 3-Oxooctanoyl-[acp] + NADPH + H+ (R04536, EC 1.1.1.100). Catalysed by 3-oxoacyl-[acyl-carrier protein] reductase: PSR62_07565, PSR62_11320, PSR62_14740, fabG.
(11) (3R)-3-Hydroxyoctanoyl-[acyl-carrier protein] => trans-Oct-2-enoyl-[acp]. (3R)-3-Hydroxyoctanoyl-[acyl-carrier protein] <=> trans-Oct-2-enoyl-[acp] + H2O (R04537, EC 4.2.1.59). Catalysed by 3-hydroxyacyl-[acyl-carrier-protein] dehydratase: PSR62_02695, PSR62_07430, PSR62_09265, PSR62_09275.
(12) trans-Oct-2-enoyl-[acp] => Octanoyl-[acp]. Octanoyl-[acp] + NAD+ <=> trans-Oct-2-enoyl-[acp] + NADH + H+ (R04958, EC 1.3.1.9). Catalysed by enoyl-[acyl-carrier protein] reductase I: PSR62_01965, PSR62_07425. Alternatively: Octanoyl-[acp] + NADP+ <=> trans-Oct-2-enoyl-[acp] + NADPH + H+ (R04959, EC 1.3.1.10, 1.3.1.104). Catalysed by enoyl-[acyl-carrier protein] reductase I: PSR62_01965, PSR62_07425; enoyl-[acyl-carrier protein] reductase III: PSR62_02730.
(13) Octanoyl-[acp] + Malonyl-[acyl-carrier protein] => 3-Oxodecanoyl-[acp]. Octanoyl-[acp] + Malonyl-[acyl-carrier protein] <=> 3-Oxodecanoyl-[acp] + CO2 + Acyl-carrier protein (R04960, EC 2.3.1.179). Catalysed by 3-oxoacyl-[acyl-carrier-protein] synthase II: PSR62_09260, PSR62_15145, PSR62_16455, PSR62_20180, fabF.
(14) 3-Oxodecanoyl-[acp] => (3R)-3-Hydroxydecanoyl-[acyl-carrier protein]. (3R)-3-Hydroxydecanoyl-[acyl-carrier protein] + NADP+ <=> 3-Oxodecanoyl-[acp] + NADPH (R04534, EC 1.1.1.100). Catalysed by 3-oxoacyl-[acyl-carrier protein] reductase: PSR62_07565, PSR62_11320, PSR62_14740, fabG.
(15) (3R)-3-Hydroxydecanoyl-[acyl-carrier protein] => trans-Dec-2-enoyl-[acp]. (3R)-3-Hydroxydecanoyl-[acyl-carrier protein] <=> trans-Dec-2-enoyl-[acp] + H2O (R04535, EC 4.2.1.59). Catalysed by 3-hydroxyacyl-[acyl-carrier-protein] dehydratase: PSR62_02695, PSR62_07430, PSR62_09265, PSR62_09275.
(16) trans-Dec-2-enoyl-[acp] => Decanoyl-[acp]. Decanoyl-[acp] + NAD+ <=> trans-Dec-2-enoyl-[acp] + NADH + H+ (R04961, EC 1.3.1.9). Catalysed by enoyl-[acyl-carrier protein] reductase I: PSR62_01965, PSR62_07425. Alternatively: Decanoyl-[acp] + NADP+ <=> trans-Dec-2-enoyl-[acp] + NADPH + H+ (R04962, EC 1.3.1.10, 1.3.1.104). Catalysed by enoyl-[acyl-carrier protein] reductase I: PSR62_01965, PSR62_07425; enoyl-[acyl-carrier protein] reductase III: PSR62_02730.
(17) Decanoyl-[acp] + Malonyl-[acyl-carrier protein] => 3-Oxododecanoyl-[acp]. Decanoyl-[acp] + Malonyl-[acyl-carrier protein] <=> 3-Oxododecanoyl-[acp] + CO2 + Acyl-carrier protein (R04963, EC 2.3.1.179). Catalysed by 3-oxoacyl-[acyl-carrier-protein] synthase II: PSR62_09260, PSR62_15145, PSR62_16455, PSR62_20180, fabF.
(18) 3-Oxododecanoyl-[acp] => (3R)-3-Hydroxydodecanoyl-[acyl-carrier protein]. (3R)-3-Hydroxydodecanoyl-[acyl-carrier protein] + NADP+ <=> 3-Oxododecanoyl-[acp] + NADPH + H+ (R04964, EC 1.1.1.100). Catalysed by 3-oxoacyl-[acyl-carrier protein] reductase: PSR62_07565, PSR62_11320, PSR62_14740, fabG.
(19) (3R)-3-Hydroxydodecanoyl-[acyl-carrier protein] => trans-Dodec-2-enoyl-[acp]. (3R)-3-Hydroxydodecanoyl-[acyl-carrier protein] <=> trans-Dodec-2-enoyl-[acp] + H2O (R04965, EC 4.2.1.59). Catalysed by 3-hydroxyacyl-[acyl-carrier-protein] dehydratase: PSR62_02695, PSR62_07430, PSR62_09265, PSR62_09275.
(20) trans-Dodec-2-enoyl-[acp] => Dodecanoyl-[acyl-carrier protein]. Dodecanoyl-[acyl-carrier protein] + NAD+ <=> trans-Dodec-2-enoyl-[acp] + NADH + H+ (R04724, EC 1.3.1.9). Catalysed by enoyl-[acyl-carrier protein] reductase I: PSR62_01965, PSR62_07425. Alternatively: Dodecanoyl-[acyl-carrier protein] + NADP+ <=> trans-Dodec-2-enoyl-[acp] + NADPH + H+ (R04725, EC 1.3.1.10, 1.3.1.104). Catalysed by enoyl-[acyl-carrier protein] reductase I: PSR62_01965, PSR62_07425; enoyl-[acyl-carrier protein] reductase III: PSR62_02730.
(21) Dodecanoyl-[acyl-carrier protein] + Malonyl-[acyl-carrier protein] => 3-Oxotetradecanoyl-[acp]. Dodecanoyl-[acyl-carrier protein] + Malonyl-[acyl-carrier protein] <=> 3-Oxotetradecanoyl-[acp] + CO2 + Acyl-carrier protein (R04726, EC 2.3.1.179). Catalysed by 3-oxoacyl-[acyl-carrier-protein] synthase II: PSR62_09260, PSR62_15145, PSR62_16455, PSR62_20180, fabF.
(22) 3-Oxotetradecanoyl-[acp] => (3R)-3-Hydroxytetradecanoyl-[acyl-carrier protein]. (3R)-3-Hydroxytetradecanoyl-[acyl-carrier protein] + NADP+ <=> 3-Oxotetradecanoyl-[acp] + NADPH + H+ (R04566, EC 1.1.1.100). Catalysed by 3-oxoacyl-[acyl-carrier protein] reductase: PSR62_07565, PSR62_11320, PSR62_14740, fabG.
(23) (3R)-3-Hydroxytetradecanoyl-[acyl-carrier protein] => trans-Tetradec-2-enoyl-[acp]. (3R)-3-Hydroxytetradecanoyl-[acyl-carrier protein] <=> trans-Tetradec-2-enoyl-[acp] + H2O (R04568, EC 4.2.1.59). Catalysed by 3-hydroxyacyl-[acyl-carrier-protein] dehydratase: PSR62_02695, PSR62_07430, PSR62_09265, PSR62_09275.
(24) trans-Tetradec-2-enoyl-[acp] => Tetradecanoyl-[acp]. Tetradecanoyl-[acp] + NAD+ <=> trans-Tetradec-2-enoyl-[acp] + NADH + H+ (R04966, EC 1.3.1.9). Catalysed by enoyl-[acyl-carrier protein] reductase I: PSR62_01965, PSR62_07425. Alternatively: Tetradecanoyl-[acp] + NADP+ <=> trans-Tetradec-2-enoyl-[acp] + NADPH + H+ (R04967, EC 1.3.1.10, 1.3.1.104). Catalysed by enoyl-[acyl-carrier protein] reductase I: PSR62_01965, PSR62_07425; enoyl-[acyl-carrier protein] reductase III: PSR62_02730.
(25) Tetradecanoyl-[acp] + Malonyl-[acyl-carrier protein] => 3-Oxohexadecanoyl-[acp]. Tetradecanoyl-[acp] + Malonyl-[acyl-carrier protein] <=> 3-Oxohexadecanoyl-[acp] + CO2 + Acyl-carrier protein (R04968, EC 2.3.1.179). Catalysed by 3-oxoacyl-[acyl-carrier-protein] synthase II: PSR62_09260, PSR62_15145, PSR62_16455, PSR62_20180, fabF.
(26) 3-Oxohexadecanoyl-[acp] => (3R)-3-Hydroxypalmitoyl-[acyl-carrier protein]. (3R)-3-Hydroxypalmitoyl-[acyl-carrier protein] + NADP+ <=> 3-Oxohexadecanoyl-[acp] + NADPH + H+ (R04543, EC 1.1.1.100). Catalysed by 3-oxoacyl-[acyl-carrier protein] reductase: PSR62_07565, PSR62_11320, PSR62_14740, fabG.
(27) (3R)-3-Hydroxypalmitoyl-[acyl-carrier protein] => trans-Hexadec-2-enoyl-[acp]. (3R)-3-Hydroxypalmitoyl-[acyl-carrier protein] <=> trans-Hexadec-2-enoyl-[acp] + H2O (R04544, EC 4.2.1.59). Catalysed by 3-hydroxyacyl-[acyl-carrier-protein] dehydratase: PSR62_02695, PSR62_07430, PSR62_09265, PSR62_09275.
(28) trans-Hexadec-2-enoyl-[acp] => Hexadecanoyl-[acp]. Hexadecanoyl-[acp] + NAD+ <=> trans-Hexadec-2-enoyl-[acp] + NADH + H+ (R04969, EC 1.3.1.9). Catalysed by enoyl-[acyl-carrier protein] reductase I: PSR62_01965, PSR62_07425. Alternatively: Hexadecanoyl-[acp] + NADP+ <=> trans-Hexadec-2-enoyl-[acp] + NADPH + H+ (R04970, EC 1.3.1.10, 1.3.1.104). Catalysed by enoyl-[acyl-carrier protein] reductase I: PSR62_01965, PSR62_07425; enoyl-[acyl-carrier protein] reductase III: PSR62_02730.

## Fatty acid biosynthesis, initiation (module M00082, complete in this genome)
(1) Acetyl-CoA => Malonyl-CoA. ATP + Acetyl-CoA + HCO3- <=> ADP + Orthophosphate + Malonyl-CoA (R00742, EC 6.4.1.2). Catalysed by acetyl-CoA carboxylase, biotin carboxylase subunit: accC (PSR62_06595); acetyl-CoA carboxylase carboxyl transferase subunit alpha: PSR62_07055; acetyl-CoA carboxylase carboxyl transferase subunit beta: accD (PSR62_23360); acetyl-CoA carboxylase biotin carboxyl carrier protein: accB (PSR62_06600).
(2) Malonyl-CoA => Malonyl-[acyl-carrier protein]. Malonyl-CoA + Acyl-carrier protein <=> CoA + Malonyl-[acyl-carrier protein] (R01626, EC 2.3.1.39). Catalysed by [acyl-carrier-protein] S-malonyltransferase: fabD (PSR62_21205).
(3) From the substrate of step 1: Acetyl-CoA => Acetyl-[acyl-carrier protein]. Reaction R01624.
(4) Acetyl-[acyl-carrier protein] + Malonyl-[acyl-carrier protein] => Acetoacetyl-[acp]. Reaction R04355 (PSR62_09260, PSR62_15145, PSR62_16455, PSR62_20180, fabF), as in step 1 of module M00083.
Alternative to steps 3-4: Acetyl-CoA + Malonyl-[acyl-carrier protein] => Acetoacetyl-[acp]. Acetyl-CoA + Malonyl-[acyl-carrier protein] <=> Acetoacetyl-[acp] + CoA + CO2 (R10707, EC 2.3.1.180). Catalysed by 3-oxoacyl-[acyl-carrier-protein] synthase III: PSR62_11205, PSR62_12535, PSR62_15975.

## Further reactions
Hexadecanoic acid => Palmitoyl-CoA. ATP + Hexadecanoic acid + CoA <=> AMP + Palmitoyl-CoA + Diphosphate (R01280, EC 6.2.1.3). Catalysed by long-chain-fatty-acid---CoA ligase: PSR62_06645.
Hexadecanoyl-[acp] => 3-Oxostearoyl-[acp]. Hexadecanoyl-[acp] + Malonyl-[acyl-carrier protein] <=> 3-Oxostearoyl-[acp] + Acyl-carrier protein + CO2 (R07762, EC 2.3.1.179). Catalysed by 3-oxoacyl-[acyl-carrier-protein] synthase II: PSR62_09260, PSR62_15145, PSR62_16455, PSR62_20180, fabF.
3-Oxostearoyl-[acp] => (3R)-3-Hydroxyoctadecanoyl-[acyl-carrier protein]. 3-Oxostearoyl-[acp] + NADPH + H+ <=> (3R)-3-Hydroxyoctadecanoyl-[acyl-carrier protein] + NADP+ (R07763, EC 1.1.1.100). Catalysed by 3-oxoacyl-[acyl-carrier protein] reductase: PSR62_07565, PSR62_11320, PSR62_14740, fabG.
(3R)-3-Hydroxyoctadecanoyl-[acyl-carrier protein] => (2E)-Octadecenoyl-[acp]. (3R)-3-Hydroxyoctadecanoyl-[acyl-carrier protein] <=> (2E)-Octadecenoyl-[acp] + H2O (R07764, EC 2.3.1.-, 4.2.1.-). Catalysed by 3-hydroxyacyl-[acyl-carrier-protein] dehydratase: PSR62_02695, PSR62_07430, PSR62_09265, PSR62_09275.
(2E)-Octadecenoyl-[acp] => Octadecanoyl-[acyl-carrier protein]. (2E)-Octadecenoyl-[acp] + NADH + H+ <=> Octadecanoyl-[acyl-carrier protein] + NAD+ (R07765, EC 1.3.1.9). Catalysed by enoyl-[acyl-carrier protein] reductase I: PSR62_01965, PSR62_07425.

## Modules complete in this genome
beta-Oxidation, acyl-CoA synthesis (M00086)
Fatty acid biosynthesis, initiation (M00082)
Fatty acid biosynthesis, elongation (M00083)
